Oxidative Phosphorylation in Pseudomonas putida KT2440
Subsystem of m9-EX_glc_e:7.44Context_Model (extrevaro/e-merlin), a genome-scale metabolic model of Pseudomonas putida KT2440. It holds 19 reactions and 66 genes.
The model file names no subsystems; reactions are grouped by the subsystem or pathway that their identifiers have in BiGG, VMH, KEGG or MetaCyc, so a group may be only a fragment of its pathway.

1. Cytochrome oxidase bd (ubiquinol-8: 2 protons) (periplasm) (CYTBDpp)
   2 H+ [cytosol] + 0.5 O2 [cytosol] + Ubiquinol-8 [cytosol] → 2 H+ [periplasm] + H2O [cytosol] + Ubiquinone-8 [cytosol]
   Genes: PP_4650 and PP_4651

2. Cytochrome oxidase bo3 (ubiquinol-8: 4 protons) (periplasm) (CYTBO3_4pp)
   4 H+ [cytosol] + 0.5 O2 [cytosol] + Ubiquinol-8 [cytosol] → 4 H+ [periplasm] + H2O [cytosol] + Ubiquinone-8 [cytosol]
   Genes: PP_0812 and PP_0813 and PP_0814 and PP_0815

3. Glycerol-3-phosphate dehydrogenase (ubiquinone-8) (G3PD5)
   Glycerol 3-phosphate + Ubiquinone-8 → Dihydroxyacetone phosphate + Ubiquinol-8  (cytosol)
   Genes: PP_1073

4. Glucose dehydrogenase (ubiquinone-8 as acceptor) (periplasm) (GLCDpp)
   D-Glucose [periplasm] + H2O [periplasm] + Ubiquinone-8 [cytosol] → D-Gluconate [periplasm] + H+ [periplasm] + Ubiquinol-8 [cytosol]
   Genes: PP_1444

5. D-lactate dehydrogenase (LDH_D2)
   D-Lactate + Ubiquinone-8 → Pyruvate + Ubiquinol-8  (cytosol)
   Genes: PP_4737 or (PP_3745 and PP_3746 and PP_3747)

6. L-Lactate dehydrogenase (ubiquinone) (L_LACD2), EC 1.1.2.3
   L-Lactate + Ubiquinone-8 → Pyruvate + Ubiquinol-8  (cytosol)
   Genes: PP_4736

7. NADH dehydrogenase (ubiquinone-8 & 3 protons) (periplasm) (NADH16pp), EC 1.6.5.3
   4 H+ [cytosol] + NADH [cytosol] + Ubiquinone-8 [cytosol] → 3 H+ [periplasm] + NAD+ [cytosol] + Ubiquinol-8 [cytosol]
   Genes: PP_4119 and PP_4120 and PP_4121 and PP_4122 and PP_4123 and PP_4124 and PP_4125 and PP_4126 and PP_4127 and PP_4128 and PP_4129 and PP_4130 and PP_4131

8. NADH dehydrogenase (ubiquinone-8 ) (NADH5)
   H+ + NADH + Ubiquinone-8 → NAD+ + Ubiquinol-8  (cytosol)
   Genes: PP_0626 or PP_3720

9. NADPH Quinone Reductase (Ubiquinone-8) (NADPHQR2)
   H+ + NADPH + Ubiquinone-8 → NADP+ + Ubiquinol-8  (cytosol)
   Genes: PP_0072 or PP_3606 or PP_3720

10. NAD transhydrogenase (NADTRHD), EC 1.6.1.1, 1.6.1.2, 1.6.1.3
   NAD+ + NADPH → NADH + NADP+  (cytosol)
   Genes: PP_2151 or (PP_0155 and PP_0156)

11. Polyphosphate kinase (PPK2)
   ATP C10H12N5O13P3 + Diphosphate ⇌ ADP C10H12N5O10P2 + Inorganic triphosphate  (cytosol)
   Genes: PP_5217

12. Polyphosphate kinase (PPK)
   ATP C10H12N5O13P3 + Phosphate ⇌ ADP C10H12N5O10P2 + Diphosphate  (cytosol)
   Genes: PP_5217

13. Succinate dehydrogenase (irreversible) (SUCDi)
   Succinate + Ubiquinone-8 → Fumarate + Ubiquinol-8  (cytosol)
   Genes: PP_4190 and PP_4191 and PP_4192 and PP_4193

14. NAD(P) transhydrogenase (periplasm) (THD2pp), EC 1.6.1.1
   2 H+ [periplasm] + NADH [cytosol] + NADP+ [cytosol] → 2 H+ [cytosol] + NAD+ [cytosol] + NADPH [cytosol]
   Genes: PP_2151 or (PP_0155 and PP_0156)

15. Thioredoxin reductase (NADPH) (TRDR), EC 1.6.4.5, 1.8.1.9
   H+ + NADPH + Oxidized thioredoxin → NADP+ + Reduced thioredoxin  (cytosol)
   Genes: PP_0510 or (PP_0786 and PP_5069) or (PP_0786 and PP_5215)

16. ATP synthase (four protons for one ATP) (periplasm) (ATPS4rpp), EC 3.6.3.14
   ADP C10H12N5O10P2 [cytosol] + 4 H+ [periplasm] + Phosphate [cytosol] ⇌ ATP C10H12N5O13P3 [cytosol] + 3 H+ [cytosol] + H2O [cytosol]
   Genes: PP_5412 and PP_5413 and PP_5414 and PP_5415 and PP_5416 and PP_5417 and PP_5418 and PP_5419 and PP_5420

17. Ubiquinol   cytochrome c reductase (CYO1_KT)
   2 Ferricytochrome c C42H52FeN8O6S2 [cytosol] + 2 H+ [cytosol] + Ubiquinol-8 [cytosol] → 2 Ferrocytochrome c C42H53FeN8O6S2 [cytosol] + 2 H+ [periplasm] + Ubiquinone-8 [cytosol]
   Genes: PP_1317 and PP_1318 and PP_1319

18. Cytochrome c oxidase aa3  2 protons1 electron    periplasm (CYTCAA3pp)
   2 Ferrocytochrome c C42H53FeN8O6S2 [cytosol] + 2 H+ [cytosol] + 0.5 O2 [cytosol] → 2 Ferricytochrome c C42H52FeN8O6S2 [cytosol] + 2 H+ [periplasm] + H2O [cytosol]
   Genes: PP_0103 and PP_0104 and PP_0105 and PP_0106

19. Cytochrome c oxidase bb3  05 protons1 electron    periplasm (CYTCBB3pp)
   2 Ferrocytochrome c C42H53FeN8O6S2 [cytosol] + H+ [cytosol] + 0.5 O2 [cytosol] → 2 Ferricytochrome c C42H52FeN8O6S2 [cytosol] + H+ [periplasm] + H2O [cytosol]
   Genes: (PP_4250 and PP_4251 and PP_4252 and PP_4253) or (PP_4255 and PP_4256 and PP_4257 and PP_4258)